One subsystem of Model Exported from COBRA Toolbox (emilpaulitz/PCM), a genome-scale metabolic model of an organism or community that the file does not name: 17 reactions and 34 genes.

reaction | equation | compartment | EC | gene rule | PMID
L-serine ammonia-lyase | Serine -> Ammonia + Pyruvate | chloroplast | 4.3.1.19, 4.3.1.17 | LOC104456072 or lcl_NC_052612.1_prot_XP_010069098.2_1787 | -
L-serine:pyruvate aminotransferase | Pyruvate + Serine + H+, proton <-> L-Alanine + Hydroxypyruvate | chloroplast | 2.6.1.51 | Potri.001G253300 or Potri.009G047700 | -
D-glycerate:NAD+ 2-oxidoreductase | NAD+ + Glycerate <-> NADH + Hydroxypyruvate | chloroplast | 1.1.1.26, 1.1.1.29, 1.1.1.81 | - | -
ATP:L-aspartate 4-phosphotransferase | Adenosine 5-triphosphate + Aspartate -> Adenosine 5-diphosphate + Aspartyl-4-phosphate | chloroplast | 2.7.2.4 | LOC104419106 or LOC104449803 or lcl_NC_052617.1_prot_XP_010062372.1_3100 or lcl_NC_052620.1_prot_XP_039157448.1_1757 or lcl_NC_052620.1_prot_XP_039157449.1_1756 | -
L-Aspartate-4-semialdehyde:NADP+ oxidoreductase (phosphorylating) | NADP+ + Orthophosphate + Aspartate 4-semialdehyde <-> NADPH + H+, proton + Aspartyl-4-phosphate | chloroplast | 1.2.1.11 | - | -
3-Phospho-D-glycerate:NAD+ 2-oxidoreductase | NAD+ + 3-Phosphoglycerate <-> NADH + H+, proton + 3-Phosphohydroxypyruvate | chloroplast | 1.1.1.95 | LOC104417281 or LOC104449295 or LOC104455301 or lcl_NC_052613.1_prot_XP_010061714.2_2483 or lcl_NC_052618.1_prot_XP_010026889.2_1138 | -
L-Homoserine:NAD+ oxidoreductase | NAD+ + Homoserine <-> NADH + H+, proton + Aspartate 4-semialdehyde | chloroplast | 1.1.1.3 | LOC104449803 or lcl_NC_052617.1_prot_XP_010062372.1_3100 | -
L-homoserine:NADP+ oxidoreductase | NADP+ + Homoserine <-> NADPH + H+, proton + Aspartate 4-semialdehyde | chloroplast | 1.1.1.3 | LOC104449803 or lcl_NC_052617.1_prot_XP_010062372.1_3100 | -
aminoacetone:oxygen oxidoreductase(deaminating) | H2O, water + O2, oxygen + H+, proton + Aminoacetone -> Ammonia + Hydrogen peroxide + Methylglyoxal | chloroplast | 1.4.3.21, 1.4.3.4 | lcl_NC_052616.1_prot_XP_039169416.1_1772 or lcl_NC_052618.1_prot_XP_039172239.1_607 or rbcL_GeneID:9829664_ribulose | -
3-Phosphoserine:2-oxoglutarate aminotransferase | alpha-Ketoglutarate, 2-Oxoglutarate + O-Phosphoserine <-> Glutamate + 3-Phosphohydroxypyruvate | chloroplast | 2.6.1.52 | LOC120288289 or lcl_NC_052620.1_prot_XP_039158022.1_2543 | -
D-phosphoglycerate 2,3-phosphomutase | 2-Phosphoglycerate <-> 3-Phosphoglycerate | chloroplast | 5.4.2.11, 5.4.2.12 | LOC104448078 or LOC104449387 or lcl_NC_052617.1_prot_XP_010061820.2_2471 or lcl_NC_052617.1_prot_XP_010061821.2_2472 or lcl_NC_052617.1_prot_XP_010061825.2_2470 or lcl_NC_052622.1_prot_XP_010060165.2_3072 | -
L-serine hydro-lyase [adding 1-C-(indol-3-yl)glycerol 3-phosphate; L-tryptophan and glyceraldehyde-3-phosphate-forming] | Serine + Indoleglycerol phosphate -> H2O, water + L-Tryptophan + 2 H+, proton + Glyceraldehyde 3-phosphate | chloroplast | 4.2.1.20 | (At3g54640 and At4g27070) or (At3g54640 and At5g54810) | -
O-phospho-L-homoserine phosphate-lyase (adding water;L-threonine-forming) | H2O, water + O-Phosphohomoserine -> Orthophosphate + L-Threonine | chloroplast | 4.2.3.1 | LOC104436444 or lcl_NC_052614.1_prot_XP_010047520.2_773 | -
L-threonine ammonia-lyase (2-oxobutanoate-forming) | L-Threonine -> Ammonia + 2-Oxobutanoate | chloroplast | 4.3.1.19 | LOC104456072 or lcl_NC_052612.1_prot_XP_010069098.2_1787 | -
L-threonine acetaldehyde-lyase (glycine-forming) | L-Threonine <-> Glycine + Acetaldehyde | chloroplast | 4.1.2.48, 4.1.2.5 | Potri.013G046400 or Potri.019G018500 | -
L-serine hydro-lyase (adding homocysteine; L-cystathionine-forming) | Serine + Homocysteine <-> H2O, water + Cystathionine | chloroplast | 4.2.1.22 | lcl_NC_052612.1_prot_XP_010069098.2_1787 or lcl_NC_052612.1_prot_XP_039171116.1_263 | -
H-Ser kinase | Adenosine 5-triphosphate + Homoserine -> Adenosine 5-diphosphate + H+, proton + O-Phosphohomoserine | chloroplast | 2.7.1.39 | LOC104419045 | -

Genes: LOC104456072, lcl_NC_052612.1_prot_XP_010069098.2_1787, LOC104419106, LOC104449803, lcl_NC_052617.1_prot_XP_010062372.1_3100, lcl_NC_052620.1_prot_XP_039157448.1_1757, lcl_NC_052620.1_prot_XP_039157449.1_1756, LOC104436444, lcl_NC_052614.1_prot_XP_010047520.2_773, LOC104417281, LOC104449295, LOC104455301, lcl_NC_052613.1_prot_XP_010061714.2_2483, lcl_NC_052618.1_prot_XP_010026889.2_1138, LOC104448078, LOC104449387, lcl_NC_052617.1_prot_XP_010061820.2_2471, lcl_NC_052617.1_prot_XP_010061821.2_2472, lcl_NC_052617.1_prot_XP_010061825.2_2470, lcl_NC_052622.1_prot_XP_010060165.2_3072, At3g54640, At4g27070, At5g54810, LOC120288289, lcl_NC_052620.1_prot_XP_039158022.1_2543, LOC104419045, lcl_NC_052616.1_prot_XP_039169416.1_1772, lcl_NC_052618.1_prot_XP_039172239.1_607, rbcL_GeneID:9829664_ribulose, lcl_NC_052612.1_prot_XP_039171116.1_263, Potri.001G253300, Potri.009G047700, Potri.013G046400, Potri.019G018500

Subsystem: Glycine, serine and threonine metabolism